A KEGG organism pathway
Organism: Mycobacterium tuberculosis BT1 (Prokaryotes > Bacteria > Actinomycetota > Mycobacterium)
Derived from the reference map by orthology, which does not show that the pathway is active here.

Reaction sequence 1:
1. Cob(II)yrinate a,c diamide => Adenosyl cobyrinate a,c diamide. 2 ATP + 2 Cob(II)yrinate a,c diamide + [Reduced NADPH---hemoprotein reductase] <=> 2 Triphosphate + 2 Adenosyl cobyrinate a,c diamide + [Oxidized NADPH---hemoprotein reductase] (R12184, EC 2.5.1.17). Catalysed by cob(I)alamin adenosyltransferase: HKBT1_1395; cob(I)alamin adenosyltransferase: cobO (HKBT1_2992).
2. Adenosyl cobyrinate a,c diamide => Adenosyl cobyrinate hexaamide. Adenosyl cobyrinate a,c diamide + 4 L-Glutamine + 4 ATP + 4 H2O <=> Adenosyl cobyrinate hexaamide + 4 L-Glutamate + 4 Orthophosphate + 4 ADP (R05225, EC 6.3.5.10). Catalysed by adenosylcobyric acid synthase: cobQ1 (HKBT1_0272).
3. Adenosyl cobyrinate hexaamide => Adenosyl cobinamide. ATP + Adenosyl cobyrinate hexaamide + (R)-1-Aminopropan-2-ol <=> ADP + Orthophosphate + Adenosyl cobinamide (R07302, EC 6.3.1.10). Catalysed by adenosylcobinamide-phosphate synthase: cobD (HKBT1_2359).
4. Adenosyl cobinamide => Adenosyl cobinamide phosphate. Adenosyl cobinamide + ATP <=> Adenosyl cobinamide phosphate + ADP (R05221, EC 2.7.1.156). Catalysed by adenosylcobinamide kinase / adenosylcobinamide-phosphate guanylyltransferase: cobU (HKBT1_0271). Alternatively: Adenosyl cobinamide + GTP <=> Adenosyl cobinamide phosphate + GDP (R06558, EC 2.7.1.156). Catalysed by adenosylcobinamide kinase / adenosylcobinamide-phosphate guanylyltransferase: cobU.
* Alternative to steps 3-4: Adenosyl cobyrinate hexaamide => Adenosyl cobinamide phosphate. Adenosyl cobyrinate hexaamide + D-1-Aminopropan-2-ol O-phosphate + ATP <=> Adenosyl cobinamide phosphate + ADP + Orthophosphate (R06529, EC 6.3.1.10). Catalysed by adenosylcobinamide-phosphate synthase: cobD.
5. Adenosyl cobinamide phosphate => Adenosine-GDP-cobinamide. Adenosyl cobinamide phosphate + GTP <=> Adenosine-GDP-cobinamide + Diphosphate (R05222, EC 2.7.7.62). Catalysed by adenosylcobinamide kinase / adenosylcobinamide-phosphate guanylyltransferase: cobU.
6. New starting compound: Dimethylbenzimidazole => N1-(5-Phospho-alpha-D-ribosyl)-5,6-dimethylbenzimidazole. Nicotinate D-ribonucleotide + Dimethylbenzimidazole <=> Nicotinate + N1-(5-Phospho-alpha-D-ribosyl)-5,6-dimethylbenzimidazole + H+ (R04148, EC 2.4.2.21). Catalysed by nicotinate-nucleotide--dimethylbenzimidazole phosphoribosyltransferase: cobT (HKBT1_2327).
7. N1-(5-Phospho-alpha-D-ribosyl)-5,6-dimethylbenzimidazole => alpha-Ribazole. N1-(5-Phospho-alpha-D-ribosyl)-5,6-dimethylbenzimidazole + H2O <=> alpha-Ribazole + Orthophosphate (R04594, EC 3.1.3.73). Catalysed by ribonuclease H / adenosylcobalamin/alpha-ribazole phosphatase: HKBT1_2350.
8. Adenosine-GDP-cobinamide + alpha-Ribazole => Cobamide coenzyme. Cobamide coenzyme + GMP <=> Adenosine-GDP-cobinamide + alpha-Ribazole (R05223, EC 2.7.8.26). Catalysed by adenosylcobinamide-GDP ribazoletransferase: cobS (HKBT1_2328).

Reaction sequence 2:
1. L-Glutamyl-tRNA(Glu) => (S)-4-Amino-5-oxopentanoate. L-Glutamyl-tRNA(Glu) + NADPH + H+ <=> (S)-4-Amino-5-oxopentanoate + tRNA(Glu) + NADP+ (R04109, EC 1.2.1.70). Catalysed by glutamyl-tRNA reductase: hemA (HKBT1_0531).
2. (S)-4-Amino-5-oxopentanoate => 5-Aminolevulinate. 5-Aminolevulinate <=> (S)-4-Amino-5-oxopentanoate (R02272, EC 5.4.3.8). Catalysed by glutamate-1-semialdehyde 2,1-aminomutase: hemL (HKBT1_0546).
3. 5-Aminolevulinate => Porphobilinogen. 2 5-Aminolevulinate <=> Porphobilinogen + 2 H2O (R00036, EC 4.2.1.24). Catalysed by porphobilinogen synthase: hemB (HKBT1_0534).
4. Porphobilinogen => Hydroxymethylbilane. 4 Porphobilinogen + H2O <=> Hydroxymethylbilane + 4 Ammonia (R00084, EC 2.5.1.61). Catalysed by hydroxymethylbilane synthase: HKBT1_0532.
5. Hydroxymethylbilane => Uroporphyrinogen III. Hydroxymethylbilane <=> Uroporphyrinogen III + H2O (R03165, EC 4.2.1.75). Catalysed by uroporphyrinogen-III synthase: HKBT1_0277; uroporphyrinogen III methyltransferase / synthase: hemD (HKBT1_0533).
6. Uroporphyrinogen III => Coproporphyrinogen III. Uroporphyrinogen III <=> Coproporphyrinogen III + 4 CO2 (R03197, EC 4.1.1.37). Catalysed by uroporphyrinogen decarboxylase: hemE (HKBT1_2821).
7. Coproporphyrinogen III => Coproporphyrin III. Coproporphyrinogen III + 3 Oxygen <=> Coproporphyrin III + 3 Hydrogen peroxide (R04178, EC 1.3.3.15). Catalysed by protoporphyrinogen/coproporphyrinogen III oxidase: hemY (HKBT1_2820).
8. Coproporphyrin III => Fe-coproporphyrin III. Fe-coproporphyrin III + 2 H+ <=> Coproporphyrin III + Fe2+ (R11329, EC 4.99.1.9). Catalysed by protoporphyrin/coproporphyrin ferrochelatase: hemH (HKBT1_1582).
9. Fe-coproporphyrin III => Heme. Fe-coproporphyrin III + 2 Hydrogen peroxide <=> Heme + 2 CO2 + 4 H2O (R11522, EC 1.3.98.5). Catalysed by hydrogen peroxide-dependent heme synthase: HKBT1_2819.

Reaction sequence 3:
1. L-Glutamyl-tRNA(Glu) => (S)-4-Amino-5-oxopentanoate. Reaction R04109 (hemA), as in step 1 of reaction sequence 2.
2. (S)-4-Amino-5-oxopentanoate => 5-Aminolevulinate. Reaction R02272 (hemL), as in step 2 of reaction sequence 2.
3. 5-Aminolevulinate => Porphobilinogen. Reaction R00036 (hemB), as in step 3 of reaction sequence 2.
4. Porphobilinogen => Hydroxymethylbilane. Reaction R00084 (HKBT1_0532), as in step 4 of reaction sequence 2.
5. Hydroxymethylbilane => Uroporphyrinogen III. Reaction R03165 (HKBT1_0277, hemD), as in step 5 of reaction sequence 2.
6. Uroporphyrinogen III => Precorrin 2. 2 S-Adenosyl-L-methionine + Uroporphyrinogen III <=> 2 S-Adenosyl-L-homocysteine + Precorrin 2 (R03194, EC 2.1.1.107). Catalysed by uroporphyrin-III C-methyltransferase / precorrin-2 dehydrogenase / sirohydrochlorin ferrochelatase: cysG (HKBT1_2990); uroporphyrinogen III methyltransferase / synthase: hemD.
7. Precorrin 2 => Sirohydrochlorin. Precorrin 2 + NAD+ <=> Sirohydrochlorin + NADH + H+ (R03947, EC 1.3.1.76). Catalysed by uroporphyrin-III C-methyltransferase / precorrin-2 dehydrogenase / sirohydrochlorin ferrochelatase: cysG.
8. Sirohydrochlorin => Siroheme. Siroheme + 2 H+ <=> Fe2+ + Sirohydrochlorin (R02864, EC 4.99.1.4). Catalysed by uroporphyrin-III C-methyltransferase / precorrin-2 dehydrogenase / sirohydrochlorin ferrochelatase: cysG.

Reaction sequence 4 (genes listed for only part of it):
1. Uroporphyrinogen III => Precorrin 2. Reaction R03194 (cysG, hemD), as in step 6 of reaction sequence 3.
2. Precorrin 2 => Precorrin 3A. S-Adenosyl-L-methionine + Precorrin 2 <=> S-Adenosyl-L-homocysteine + Precorrin 3A + H+ (R03948, EC 2.1.1.130). Catalysed by precorrin-2 C20-methyltransferase / precorrin-3B C17-methyltransferase: cobI (HKBT1_2181).
3. Precorrin 3A => Precorrin 3B. Precorrin 3A + Oxygen + NADH + H+ <=> Precorrin 3B + NAD+ + H2O (R05217, EC 1.14.13.83). Catalysed by precorrin-3B synthase: cobG (HKBT1_2179).
4. Precorrin 3B => Precorrin 4. S-Adenosyl-L-methionine + Precorrin 3B <=> S-Adenosyl-L-homocysteine + Precorrin 4 (R05180, EC 2.1.1.131). Catalysed by precorrin-2 C20-methyltransferase / precorrin-3B C17-methyltransferase: cobI.
5. Precorrin 4 => Precorrin 5. S-Adenosyl-L-methionine + Precorrin 4 <=> S-Adenosyl-L-homocysteine + Precorrin 5 (R05181, EC 2.1.1.133). Catalysed by precorrin-4/cobalt-precorrin-4 C11-methyltransferase: cobM (HKBT1_2186).
6. Precorrin 5 => Precorrin 6X. Reaction R05219. No gene is listed for this step.
7. Precorrin 6X => Precorrin 6Y. Precorrin 6Y + NADP+ <=> Precorrin 6X + NADPH + H+ (R05150, EC 1.3.1.54). Catalysed by precorrin-6A/cobalt-precorrin-6A reductase: cobK (HKBT1_2185).
8. Precorrin 6Y => Precorrin 8X. 2 S-Adenosyl-L-methionine + Precorrin 6Y <=> 2 S-Adenosyl-L-homocysteine + Precorrin 8X + CO2 (R05149, EC 2.1.1.132). Catalysed by precorrin-6B C5,15-methyltransferase / cobalt-precorrin-6B C5,C15-methyltransferase: cobL (HKBT1_2187).
9. Precorrin 8X <=> Hydrogenobyrinate (R05177, EC 5.4.99.61). Catalysed by precorrin-8X/cobalt-precorrin-8 methylmutase: cobH (HKBT1_2180).
10. Hydrogenobyrinate => Hydrogenobyrinate a,c diamide. Hydrogenobyrinate + 2 L-Glutamine + 2 ATP + 2 H2O <=> Hydrogenobyrinate a,c diamide + 2 Orthophosphate + 2 L-Glutamate + 2 ADP (R05224, EC 6.3.5.9). Catalysed by cobyrinic acid a,c-diamide synthase: cobB (HKBT1_2991).
11. Hydrogenobyrinate a,c diamide => Cob(II)yrinate a,c diamide. Hydrogenobyrinate a,c diamide + Cobalt ion + ATP + H2O <=> Cob(II)yrinate a,c diamide + Orthophosphate + ADP + H+ (R05227, EC 6.6.1.2). Catalysed by cobaltochelatase CobN: cobN (HKBT1_2176).

Reaction sequence 5 (genes listed for only part of it):
1. L-Glutamate => L-Glutamyl-tRNA(Glu). tRNA(Glu) + L-Glutamate + ATP <=> L-Glutamyl-tRNA(Glu) + Diphosphate + AMP (R05578, EC 6.1.1.17). Catalysed by glutamyl-tRNA synthetase: gltX (HKBT1_3142).
2. L-Glutamyl-tRNA(Glu) => (S)-4-Amino-5-oxopentanoate. Reaction R04109 (hemA), as in step 1 of reaction sequence 2.
3. (S)-4-Amino-5-oxopentanoate => 5-Aminolevulinate. Reaction R02272 (hemL), as in step 2 of reaction sequence 2.
4. 5-Aminolevulinate => Porphobilinogen. Reaction R00036 (hemB), as in step 3 of reaction sequence 2.
5. Porphobilinogen => Hydroxymethylbilane. Reaction R00084 (HKBT1_0532), as in step 4 of reaction sequence 2.
6. Hydroxymethylbilane => Uroporphyrinogen III. Reaction R03165 (HKBT1_0277, hemD), as in step 5 of reaction sequence 2.
7. Uroporphyrinogen III => Coproporphyrinogen III. Reaction R03197 (hemE), as in step 6 of reaction sequence 2.
8. Coproporphyrinogen III => Protoporphyrinogen IX. Reaction R03220 or R06895. No gene is listed for this step.
9. Protoporphyrinogen IX => Protoporphyrin. Protoporphyrinogen IX + 3 Oxygen <=> Protoporphyrin + 3 Hydrogen peroxide (R03222, EC 1.3.3.4). Catalysed by protoporphyrinogen/coproporphyrinogen III oxidase: hemY.
10. Protoporphyrin => Heme. Protoporphyrin + Fe2+ <=> Heme + 2 H+ (R00310, EC 4.98.1.1). Catalysed by protoporphyrin/coproporphyrin ferrochelatase: hemH.

Further reactions:
* Cobalt-sirohydrochlorin => Cobalt-factor III. Cobalt-sirohydrochlorin + S-Adenosyl-L-methionine <=> Cobalt-factor III + S-Adenosyl-L-homocysteine (R05808, EC 2.1.1.151). Catalysed by precorrin-2 C20-methyltransferase / precorrin-3B C17-methyltransferase: cobI.
* Cobalt-precorrin 4 => Cobalt-precorrin 5A. Cobalt-precorrin 4 + S-Adenosyl-L-methionine <=> Cobalt-precorrin 5A + S-Adenosyl-L-homocysteine (R05810, EC 2.1.1.271). Catalysed by precorrin-4/cobalt-precorrin-4 C11-methyltransferase: cobM.
* Cobalt-precorrin 6 => Cobalt-dihydro-precorrin 6. Cobalt-precorrin 6 + NADH + H+ <=> Cobalt-dihydro-precorrin 6 + NAD+ (R05812, EC 1.3.1.106). Catalysed by precorrin-6A/cobalt-precorrin-6A reductase: cobK.
* Cobalt-dihydro-precorrin 6 => Cobalt-precorrin 7. Cobalt-dihydro-precorrin 6 + S-Adenosyl-L-methionine <=> Cobalt-precorrin 7 + S-Adenosyl-L-homocysteine + CO2 (R07774, EC 2.1.1.196). Catalysed by precorrin-6B C5,15-methyltransferase / cobalt-precorrin-6B C5,C15-methyltransferase: cobL.
* Cobalt-precorrin 7 => Cobalt-precorrin 8. Cobalt-precorrin 7 + S-Adenosyl-L-methionine <=> Cobalt-precorrin 8 + S-Adenosyl-L-homocysteine (R07775, EC 2.1.1.289). Catalysed by precorrin-6B C5,15-methyltransferase / cobalt-precorrin-6B C5,C15-methyltransferase: cobL.
* Cobalt-precorrin 8 <=> Cobyrinate (R05814, EC 5.4.99.60). Catalysed by precorrin-8X/cobalt-precorrin-8 methylmutase: cobH.
* Cobyrinate => Cob(II)yrinate a,c diamide. Cobyrinate + 2 L-Glutamine + 2 ATP + 2 H2O <=> Cob(II)yrinate a,c diamide + 2 L-Glutamate + 2 ADP + 2 Orthophosphate (R05815, EC 6.3.5.11). Catalysed by cobyrinic acid a,c-diamide synthase: cobB.
* Cob(I)yrinate a,c diamide => Adenosyl cobyrinate a,c diamide. Cob(I)yrinate a,c diamide + ATP <=> Adenosyl cobyrinate a,c diamide + Triphosphate (R05220, EC 2.5.1.17). Catalysed by cob(I)alamin adenosyltransferase: HKBT1_1395; cob(I)alamin adenosyltransferase: cobO.
* Uroporphyrinogen I => Coproporphyrinogen I. Uroporphyrinogen I <=> Coproporphyrinogen I + 4 CO2 (R04972, EC 4.1.1.37). Catalysed by uroporphyrinogen decarboxylase: hemE.
* Protoporphyrin => Magnesium protoporphyrin. ATP + Protoporphyrin + Magnesium cation + H2O <=> ADP + Orthophosphate + Magnesium protoporphyrin + 2 H+ (R03877, EC 6.6.1.1). Catalysed by magnesium chelatase subunit D: HKBT1_2993; magnesium chelatase subunit I: HKBT1_1008.
* Fe2+ => Fe3+. Oxygen + 4 Fe2+ + 4 H+ <=> 4 Fe3+ + 2 H2O (R00078, EC 1.16.3.1). Catalysed by bacterioferritin: bfrA (HKBT1_1965); bacterioferritin B: bfrB (HKBT1_4053); multicopper oxidase: HKBT1_0889.
* Biliverdin => Bilirubin. Bilirubin + Oxidised coenzyme F420-(gamma-Glu)n <=> Biliverdin + Reduced coenzyme F420-(gamma-Glu)n (R12481, EC 1.3.98.-). Catalysed by F420H(2)-dependent biliverdin reductase: HKBT1_2189.
* Heme => Heme O. Heme + H2O + trans,trans-Farnesyl diphosphate <=> Heme O + Diphosphate (R07411, EC 2.5.1.141). Catalysed by heme o synthase: ctaB (HKBT1_1544).
* Heme O => Heme A. Heme O + H2O + 2 Acceptor <=> Heme A + 2 Reduced acceptor (R07412, EC 1.17.99.9). Catalysed by heme a synthase: HKBT1_1550.
* Cob(I)alamin => Cobamide coenzyme. ATP + Cob(I)alamin <=> Triphosphate + Cobamide coenzyme (R01492, EC 2.5.1.17). Catalysed by cob(I)alamin adenosyltransferase: HKBT1_1395; cob(I)alamin adenosyltransferase: cobO.
* Cobinamide => Adenosyl cobinamide. ATP + Cobinamide <=> Triphosphate + Adenosyl cobinamide (R07268, EC 2.5.1.17). Catalysed by cob(I)alamin adenosyltransferase: HKBT1_1395; cob(I)alamin adenosyltransferase: cobO.

Other genes on the map:
* [EC:6.6.1.1]

This pathway is Porphyrin metabolism - Mycobacterium tuberculosis BT1.
KEGG pathway mtut00860
Class: Metabolism > Metabolism of cofactors and vitamins

Modules complete in this genome:
* Cobalamin biosynthesis, cobyrinate a,c-diamide => cobalamin (M00122)
* Siroheme biosynthesis, glutamyl-tRNA => siroheme (M00846)
* Heme biosynthesis, bacteria, glutamyl-tRNA => coproporphyrin III => heme (M00926)
